One subsystem of 698959.3 (emmamglass/Gardnerella_Pangenome), a genome-scale metabolic model of Gardnerella pickettii 00703C2mash: 9 reactions and 13 genes.
The model file names no subsystems; reactions are grouped by the subsystem or pathway that their identifiers have in BiGG, VMH, KEGG or MetaCyc, so a group may be only a fragment of its pathway.
The model names genes by KEGG entries, such as gvg:HMPREF0421_20588. These are probably homologs, not this organism's own genes.

1. ARGSS, EC 6.3.4.5
   Citrulline + ATP + L-Aspartate → PPi + AMP + 2 H+ + L-Argininosuccinate  (cytosol)
   Genes: gvg:HMPREF0421_20588

2. 2-(Nomega-L-arginino)succinate arginine-lyase (fumarate-forming), EC 4.3.2.1
   L-Argininosuccinate ⇌ L-Arginine + Fumarate  (cytosol)
   Genes: gvg:HMPREF0421_20589

3. Glutamate-Ammonia Ligase, EC 6.3.1.2
   ATP + NH3 + L-Glutamate → L-Glutamine + ADP + Phosphate + H+  (cytosol)
   Genes: gva:HMPREF0424_1112 or gvg:HMPREF0421_20432

4. GLUN, EC 3.5.1.2, 3.5.1.38, 6.3.5.4
   H2O + L-Glutamine → NH3 + L-Glutamate  (cytosol)
   Genes: gvg:HMPREF0421_20758 or gvg:HMPREF0421_20757 or haxi:HAALTHF_04080n

5. ALT, EC 2.6.1.2
   2-Oxoglutarate + L-Alanine ⇌ Pyruvate + L-Glutamate  (cytosol)
   Genes: gvg:HMPREF0421_20798 or gvh:HMPREF9231_0108

6. GOGAT, EC 1.4.1.13
   NADP + 2 L-Glutamate ⇌ NADPH + 2-Oxoglutarate + L-Glutamine + H+  (cytosol)
   Genes: dps:DP0632 or tna:CTN_0818

7. Glutamate Dehydrogenase 2, EC 1.4.1.3, 1.4.1.4
   H2O + NADP + L-Glutamate ⇌ NADPH + NH3 + 2-Oxoglutarate + H+  (cytosol)
   Genes: dps:DP0632 or tna:CTN_0818

8. 2-oxoglutarate-glutamate aminotransferase, EC 2.6.1.1
   2-Oxoglutarate + L-Aspartate ⇌ L-Glutamate + Oxaloacetate  (cytosol)
   Genes: gvg:HMPREF0421_20325

9. Glucosamine--Fructose-6-Phosphate Aminotransferase (Isomerizing), EC 2.6.1.16
   L-Glutamine + D-fructose-6-phosphate ⇌ L-Glutamate + D-Glucosamine phosphate  (cytosol)
   Genes: gvh:HMPREF9231_0647

Genes: gva:HMPREF0424_1112, gvg:HMPREF0421_20432, gvg:HMPREF0421_20798, gvh:HMPREF9231_0108, gvg:HMPREF0421_20758, gvg:HMPREF0421_20757, haxi:HAALTHF_04080n, gvg:HMPREF0421_20589, dps:DP0632, tna:CTN_0818, gvg:HMPREF0421_20325, gvg:HMPREF0421_20588, gvh:HMPREF9231_0647

Subsystem: Alanine, aspartate and glutamate metabolism